Brevundimonas-naejangsanensis (paromita98/RECONSTRUCTION-OF-GENOME-SCALE-METABOLIC-MODEL): resorcinol degradation
Organism: Brevundimonas naejangsanensis
3 reactions and 4 genes.

1. 3-oxoadipate:NAD+ oxidoreductase, EC 1.3.1.32
   H+ + NADH + Maleylacetate -> NAD + 3-Oxoadipate  (cytosol)
   Genes: NZ_CP032707_1_1326563_1327969 or NZ_CP032707_1_153547_152096 or NZ_CP032707_1_1634255_1632834 or NZ_CP032707_1_2027115_2025856
   KEGG R02988; MetaNetX MNXR107871

2. 3-oxoadipate:NADP+ oxidoreductase, EC 1.3.1.32
   H+ + NADPH + Maleylacetate -> NADP + 3-Oxoadipate  (cytosol)
   Genes: NZ_CP032707_1_1326563_1327969 or NZ_CP032707_1_153547_152096 or NZ_CP032707_1_1634255_1632834 or NZ_CP032707_1_2027115_2025856
   KEGG R02989; MetaNetX MNXR107872

3. maleylacetate reductase, EC 1.3.1.32
   H+ + NADH + 5-Methylmaleylacetate -> NAD + 2-Methyl-3-oxoadipate  (cytosol)
   Genes: NZ_CP032707_1_1326563_1327969 or NZ_CP032707_1_153547_152096 or NZ_CP032707_1_1634255_1632834 or NZ_CP032707_1_2027115_2025856